One subsystem of 1496.5987.PATRIC.KEGGprot.bhi (csbl/cdifficile_diet_interactions), a genome-scale metabolic model of an organism or community that the file does not name: 7 reactions and 4 genes.
The model file names no subsystems; reactions are grouped by the subsystem or pathway that their identifiers have in BiGG, VMH, KEGG or MetaCyc, so a group may be only a fragment of its pathway.
The model names genes by KEGG entries, such as bkw:BkAM31D_16425. These are probably homologs, not this organism's own genes.

- 4-Methylmuconolactone -> H+ + 3-Methyl-cis,cis-muconate in the cytosol. 4-Methylmuconolactone lyase (decyclizing) (EC 5.5.1.1, 5.5.1.7), encoded by bkw:BkAM31D_16425.
- H+ + 3-Methyl-cis,cis-muconate <-> 3-Methylmuconolactone in the cytosol. muconate cycloisomerase (EC 5.5.1.1), encoded by bkw:BkAM31D_16425.
- 2-Chloro-5-methyl-cis-dienelactone + H2O <-> 2-Chloro-5-methylmaleylacetate + H+ in the cytosol. Dienelactone Hydrolase (EC 3.1.1.45), encoded by pla:Plav_2252 or mgy:MGMSRv2__3679.
- 3-Chloro-2-methylmaleylacetate + H+ -> 3-Chloro-2-methyldienelactone + H2O in the cytosol. Dienelactone Hydrolase (EC 3.1.1.45), encoded by pla:Plav_2252 or mgy:MGMSRv2__3679.
- Toluol + NADPH + O2 + H+ -> o-Cresol + H2O + NADP in the cytosol. Toluene,NADPH:oxogen oxidoreductase (2-hydroxylating) (EC 1.14.13.7), encoded by marj:MARI_05380.
- NADPH + O2 + H+ + o-Cresol -> 3-Methylcatechol + H2O + NADP in the cytosol. o-Cresol,NADPH:oxogen oxidoreductase (2-hydroxylating) (EC 1.14.13.7), encoded by marj:MARI_05380.
- p-Hydroxybenzaldehyde + H2O + NAD <-> NADH + 2 H+ + 4-Hydroxybenzoate in the cytosol. 4-hydroxybenzaldehyde:NAD+ oxidoreductase (EC 1.2.1.28, 1.2.1.64), no gene assigned.

Subsystem: Toluene degradation